# Lipoic acid metabolism - Xanthomonas citri pv. citri mf20
KEGG pathway xcf00785
Organism: Xanthomonas citri pv. citri mf20 (Prokaryotes > Bacteria > other Gammaproteobacteria > Xanthomonas)
Derived from the reference map by orthology, which does not show that the pathway is active here.
Class: Metabolism > Metabolism of cofactors and vitamins

Pyruvate oxidation, pyruvate => acetyl-CoA (module M00307, complete in this genome)
Step 1: Pyruvate + Thiamin diphosphate => 2-(alpha-Hydroxyethyl)thiamine diphosphate. Pyruvate + Thiamin diphosphate <=> 2-(alpha-Hydroxyethyl)thiamine diphosphate + CO2 (R00014, EC 1.2.4.1). Catalysed by pyruvate dehydrogenase E1 component: J172_00689.
Step 2: 2-(alpha-Hydroxyethyl)thiamine diphosphate + Enzyme N6-(lipoyl)lysine <=> [Dihydrolipoyllysine-residue acetyltransferase] S-acetyldihydrolipoyllysine + Thiamin diphosphate (R03270, EC 1.2.4.1). Catalysed by pyruvate dehydrogenase E1 component: J172_00689.
Step 3: [Dihydrolipoyllysine-residue acetyltransferase] S-acetyldihydrolipoyllysine => Acetyl-CoA + Enzyme N6-(dihydrolipoyl)lysine. Acetyl-CoA + Enzyme N6-(dihydrolipoyl)lysine <=> CoA + [Dihydrolipoyllysine-residue acetyltransferase] S-acetyldihydrolipoyllysine (R02569, EC 2.3.1.12). Catalysed by pyruvate dehydrogenase E2 component (dihydrolipoyllysine-residue acetyltransferase): J172_03836.
- Alternative to steps 1-3: Pyruvate => Acetyl-CoA. Pyruvate + CoA + NAD+ <=> Acetyl-CoA + CO2 + NADH + H+ (R00209, EC 1.2.1.104). Catalysed by pyruvate dehydrogenase E1 component: J172_00689; dihydrolipoyl dehydrogenase: J172_03834, J172_01676; pyruvate dehydrogenase E2 component (dihydrolipoyllysine-residue acetyltransferase): J172_03836.
Step 4: Enzyme N6-(dihydrolipoyl)lysine <=> Enzyme N6-(lipoyl)lysine. Enzyme N6-(dihydrolipoyl)lysine + NAD+ <=> Enzyme N6-(lipoyl)lysine + NADH + H+ (R07618, EC 1.8.1.4). Catalysed by dihydrolipoyl dehydrogenase: J172_03834, J172_01676.

Lipoic acid biosynthesis, plants and bacteria, octanoyl-ACP => dihydrolipoyl-E2/H (module M00881, complete in this genome)
Step 1: Octanoyl-[acp] => [Lipoyl-carrier protein E2]-N6-octanoyl-L-lysine. Octanoyl-[acp] + Lipoyl-carrier protein E2 <=> [Lipoyl-carrier protein E2]-N6-octanoyl-L-lysine + Acyl-carrier protein (R12427, EC 2.3.1.181). Catalysed by lipoyl(octanoyl) transferase: J172_00779.
Step 2: [Lipoyl-carrier protein E2]-N6-octanoyl-L-lysine => Enzyme N6-(dihydrolipoyl)lysine. [Lipoyl-carrier protein E2]-N6-octanoyl-L-lysine + [Fe-S] cluster scaffold protein carrying a [4Fe-4S]2+ cluster + 2 S-Adenosyl-L-methionine + 2 Reduced [2Fe-2S] ferredoxin + 8 H+ <=> Enzyme N6-(dihydrolipoyl)lysine + [Fe-S] cluster scaffold protein + 2 Hydrogen sulfide + 4 Fe2+ + 2 L-Methionine + 2 5'-Deoxyadenosine + 2 Oxidized [2Fe-2S] ferredoxin (R12423, EC 2.8.1.8). Catalysed by lipoyl synthase: J172_00780.
Step 3: From the substrate of step 1: Octanoyl-[acp] => [Glycine cleavage system H]-N6-octanoyl-L-lysine. Octanoyl-[acp] + Glycine cleavage system H <=> [Glycine cleavage system H]-N6-octanoyl-L-lysine + Acyl-carrier protein (R12428, EC 2.3.1.181). Catalysed by lipoyl(octanoyl) transferase: J172_00779.
Step 4: [Glycine cleavage system H]-N6-octanoyl-L-lysine => Dihydrolipoylprotein. [Glycine cleavage system H]-N6-octanoyl-L-lysine + [Fe-S] cluster scaffold protein carrying a [4Fe-4S]2+ cluster + 2 S-Adenosyl-L-methionine + 2 Reduced [2Fe-2S] ferredoxin + 8 H+ <=> Dihydrolipoylprotein + [Fe-S] cluster scaffold protein + 2 Hydrogen sulfide + 4 Fe2+ + 2 L-Methionine + 2 5'-Deoxyadenosine + 2 Oxidized [2Fe-2S] ferredoxin (R12424, EC 2.8.1.8). Catalysed by lipoyl synthase: J172_00780.

Glycine cleavage system (module M00621, complete in this genome)
Step 1: Glycine + Lipoylprotein <=> [Protein]-S8-aminomethyldihydrolipoyllysine + CO2 (R03425, EC 1.4.4.2). Catalysed by glycine cleavage system P protein (glycine dehydrogenase): J172_01344.
Step 2: [Protein]-S8-aminomethyldihydrolipoyllysine + Tetrahydrofolate <=> Dihydrolipoylprotein + 5,10-Methylenetetrahydrofolate + Ammonia (R04125, EC 2.1.2.10). Catalysed by glycine cleavage system T protein (aminomethyltransferase): J172_03238.
Step 3: Dihydrolipoylprotein <=> Lipoylprotein. Dihydrolipoylprotein + NAD+ <=> Lipoylprotein + NADH + H+ (R03815, EC 1.8.1.4). Catalysed by dihydrolipoyl dehydrogenase: J172_03834, J172_01676.
Step 4: From the substrate of step 2: Glycine + Tetrahydrofolate => Ammonia + 5,10-Methylenetetrahydrofolate. Glycine + Tetrahydrofolate + NAD+ <=> 5,10-Methylenetetrahydrofolate + Ammonia + CO2 + NADH + H+ (R01221, EC 1.4.1.27). Catalysed by glycine cleavage system P protein (glycine dehydrogenase): J172_01344; dihydrolipoyl dehydrogenase: J172_03834, J172_01676; glycine cleavage system T protein (aminomethyltransferase): J172_03238; glycine cleavage system H protein: J172_03237.

Further reactions
- Links Enzyme N6-(dihydrolipoyl)lysine + 2-Methylpropanoyl-CoA and [Dihydrolipoyllysine-residue (2-methylpropanoyl)transferase] S-(2-methylpropanoyl)dihydrolipoyllysine. 2-Methylpropanoyl-CoA + Enzyme N6-(dihydrolipoyl)lysine <=> CoA + [Dihydrolipoyllysine-residue (2-methylpropanoyl)transferase] S-(2-methylpropanoyl)dihydrolipoyllysine (R02662, EC 2.3.1.168). Catalysed by 2-oxoisovalerate dehydrogenase E2 component (dihydrolipoyl transacylase): J172_00558.
- Links Enzyme N6-(dihydrolipoyl)lysine + (S)-2-Methylbutanoyl-CoA and [Dihydrolipoyllysine-residue (2-methylpropanoyl)transferase] S-(2-methylbutanoyl)dihydrolipoyllysine. (S)-2-Methylbutanoyl-CoA + Enzyme N6-(dihydrolipoyl)lysine <=> CoA + [Dihydrolipoyllysine-residue (2-methylpropanoyl)transferase] S-(2-methylbutanoyl)dihydrolipoyllysine (R03174, EC 2.3.1.168). Catalysed by 2-oxoisovalerate dehydrogenase E2 component (dihydrolipoyl transacylase): J172_00558.
- Links Enzyme N6-(dihydrolipoyl)lysine + 3-Methylbutanoyl-CoA and [Dihydrolipoyllysine-residue (2-methylpropanoyl)transferase] S-(3-methylbutanoyl)dihydrolipoyllysine. 3-Methylbutanoyl-CoA + Enzyme N6-(dihydrolipoyl)lysine <=> CoA + [Dihydrolipoyllysine-residue (2-methylpropanoyl)transferase] S-(3-methylbutanoyl)dihydrolipoyllysine (R04097, EC 2.3.1.168). Catalysed by 2-oxoisovalerate dehydrogenase E2 component (dihydrolipoyl transacylase): J172_00558.
- 2-Oxoglutarate + Thiamin diphosphate => 3-Carboxy-1-hydroxypropyl-ThPP. 2-Oxoglutarate + Thiamin diphosphate <=> 3-Carboxy-1-hydroxypropyl-ThPP + CO2 (R00621, EC 1.2.4.2). Catalysed by 2-oxoglutarate dehydrogenase E1 component: J172_01678.
- 3-Carboxy-1-hydroxypropyl-ThPP + Enzyme N6-(lipoyl)lysine <=> [Dihydrolipoyllysine-residue succinyltransferase] S-succinyldihydrolipoyllysine + Thiamin diphosphate (R03316, EC 1.2.4.2). Catalysed by 2-oxoglutarate dehydrogenase E1 component: J172_01678.
- Links Thiamin diphosphate + 3-Methyl-2-oxobutanoic acid and 2-Methyl-1-hydroxypropyl-ThPP. 3-Methyl-2-oxobutanoic acid + Thiamin diphosphate <=> 2-Methyl-1-hydroxypropyl-ThPP + CO2 (R07599, EC 1.2.4.4). Catalysed by 2-oxoisovalerate dehydrogenase E1 component subunit alpha: J172_00561; 2-oxoisovalerate dehydrogenase E1 component subunit beta: J172_00560.
- Links 2-Methyl-1-hydroxypropyl-ThPP + Enzyme N6-(lipoyl)lysine and Thiamin diphosphate + [Dihydrolipoyllysine-residue (2-methylpropanoyl)transferase] S-(2-methylpropanoyl)dihydrolipoyllysine. 2-Methyl-1-hydroxypropyl-ThPP + Enzyme N6-(lipoyl)lysine <=> [Dihydrolipoyllysine-residue (2-methylpropanoyl)transferase] S-(2-methylpropanoyl)dihydrolipoyllysine + Thiamin diphosphate (R07600, EC 1.2.4.4). Catalysed by 2-oxoisovalerate dehydrogenase E1 component subunit alpha: J172_00561; 2-oxoisovalerate dehydrogenase E1 component subunit beta: J172_00560.
- Links Thiamin diphosphate + 4-Methyl-2-oxopentanoate and 3-Methyl-1-hydroxybutyl-ThPP. 4-Methyl-2-oxopentanoate + Thiamin diphosphate <=> 3-Methyl-1-hydroxybutyl-ThPP + CO2 (R07601, EC 1.2.4.4). Catalysed by 2-oxoisovalerate dehydrogenase E1 component subunit alpha: J172_00561; 2-oxoisovalerate dehydrogenase E1 component subunit beta: J172_00560.
- Links 3-Methyl-1-hydroxybutyl-ThPP + Enzyme N6-(lipoyl)lysine and Thiamin diphosphate + [Dihydrolipoyllysine-residue (2-methylpropanoyl)transferase] S-(3-methylbutanoyl)dihydrolipoyllysine. 3-Methyl-1-hydroxybutyl-ThPP + Enzyme N6-(lipoyl)lysine <=> [Dihydrolipoyllysine-residue (2-methylpropanoyl)transferase] S-(3-methylbutanoyl)dihydrolipoyllysine + Thiamin diphosphate (R07602, EC 1.2.4.4). Catalysed by 2-oxoisovalerate dehydrogenase E1 component subunit alpha: J172_00561; 2-oxoisovalerate dehydrogenase E1 component subunit beta: J172_00560.
- Links Thiamin diphosphate + (S)-3-Methyl-2-oxopentanoic acid and 2-Methyl-1-hydroxybutyl-ThPP. (S)-3-Methyl-2-oxopentanoic acid + Thiamin diphosphate <=> 2-Methyl-1-hydroxybutyl-ThPP + CO2 (R07603, EC 1.2.4.4). Catalysed by 2-oxoisovalerate dehydrogenase E1 component subunit alpha: J172_00561; 2-oxoisovalerate dehydrogenase E1 component subunit beta: J172_00560.
- Links 2-Methyl-1-hydroxybutyl-ThPP + Enzyme N6-(lipoyl)lysine and Thiamin diphosphate + [Dihydrolipoyllysine-residue (2-methylpropanoyl)transferase] S-(2-methylbutanoyl)dihydrolipoyllysine. 2-Methyl-1-hydroxybutyl-ThPP + Enzyme N6-(lipoyl)lysine <=> [Dihydrolipoyllysine-residue (2-methylpropanoyl)transferase] S-(2-methylbutanoyl)dihydrolipoyllysine + Thiamin diphosphate (R07604, EC 1.2.4.4). Catalysed by 2-oxoisovalerate dehydrogenase E1 component subunit alpha: J172_00561; 2-oxoisovalerate dehydrogenase E1 component subunit beta: J172_00560.
- [Dihydrolipoyllysine-residue succinyltransferase] S-glutaryldihydrolipoyllysine => Enzyme N6-(dihydrolipoyl)lysine + Glutaryl-CoA. Glutaryl-CoA + Enzyme N6-(dihydrolipoyl)lysine <=> CoA + [Dihydrolipoyllysine-residue succinyltransferase] S-glutaryldihydrolipoyllysine (R02571, EC 2.3.1.61). Catalysed by 2-oxoglutarate dehydrogenase E2 component (dihydrolipoamide succinyltransferase): J172_01677.
- [Dihydrolipoyllysine-residue succinyltransferase] S-succinyldihydrolipoyllysine => Succinyl-CoA + Enzyme N6-(dihydrolipoyl)lysine. Succinyl-CoA + Enzyme N6-(dihydrolipoyl)lysine <=> CoA + [Dihydrolipoyllysine-residue succinyltransferase] S-succinyldihydrolipoyllysine (R02570, EC 2.3.1.61). Catalysed by 2-oxoglutarate dehydrogenase E2 component (dihydrolipoamide succinyltransferase): J172_01677.

Compounds on the reference map, across all species
CO2; Ammonia; Pyruvate; Acetyl-CoA; 2-Oxoglutarate; Glycine; Thiamin diphosphate; Succinyl-CoA; Tetrahydrofolate; 3-Methyl-2-oxobutanoic acid; 5,10-Methylenetetrahydrofolate; 4-Methyl-2-oxopentanoate; 2-Oxoadipate; Glutaryl-CoA; 2-Methylpropanoyl-CoA; (S)-3-Methyl-2-oxopentanoic acid; [Protein]-S8-aminomethyldihydrolipoyllysine; Octanoyl-CoA; Lipoylprotein; Dihydrolipoate; 3-Methylbutanoyl-CoA; Dihydrolipoylprotein; 2-(alpha-Hydroxyethyl)thiamine diphosphate; 3-Carboxy-1-hydroxypropyl-ThPP; Octanoyl-[acp]; [Dihydrolipoyllysine-residue succinyltransferase] S-glutaryldihydrolipoyllysine; Octanoic acid; Enzyme N6-(lipoyl)lysine; Enzyme N6-(dihydrolipoyl)lysine; 3-Methyl-1-hydroxybutyl-ThPP; [Dihydrolipoyllysine-residue (2-methylpropanoyl)transferase] S-(3-methylbutanoyl)dihydrolipoyllysine; 2-Methyl-1-hydroxypropyl-ThPP; [Dihydrolipoyllysine-residue (2-methylpropanoyl)transferase] S-(2-methylpropanoyl)dihydrolipoyllysine; 2-Methyl-1-hydroxybutyl-ThPP; [Dihydrolipoyllysine-residue (2-methylpropanoyl)transferase] S-(2-methylbutanoyl)dihydrolipoyllysine; (S)-2-Methylbutanoyl-CoA; Lipoyl-AMP; (R)-Lipoate; [Dihydrolipoyllysine-residue succinyltransferase] S-succinyldihydrolipoyllysine; [Dihydrolipoyllysine-residue acetyltransferase] S-acetyldihydrolipoyllysine; [Glycine cleavage system H]-N6-octanoyl-L-lysine; [Lipoyl-carrier protein E2]-N6-octanoyl-L-lysine; Dihydrolipoyl-AMP; 4-Carboxy-1-hydroxybutyryl-ThPP

Modules complete in this genome
- Glycine cleavage system (M00621)
- Pyruvate oxidation, pyruvate => acetyl-CoA (M00307)
- Lipoic acid biosynthesis, plants and bacteria, octanoyl-ACP => dihydrolipoyl-E2/H (M00881)

Related pathways
- Citrate cycle (TCA cycle); Fatty acid biosynthesis; Glycine, serine and threonine metabolism; Valine, leucine and isoleucine degradation; Lysine degradation; Pyruvate metabolism
